# Cardiolipin Biosynthesis CL(18:0/18:0/18:3(9Z,12Z,15Z)/22:0) (SMP0099086, PW100109)

Organism: Drosophila melanogaster
Category: Metabolic

## Description
Cardiolipin (CL) is an important component of the inner mitochondrial membrane where it constitutes about 20% of the total lipid composition. It is essential for the optimal function of numerous enzymes that are involved in mitochondrial energy metabolism (Wikipedia). Cardiolipin biosynthesis occurs mainly in the mitochondria, but there also exists an alternative synthesis route for CDP-diacylglycerol that takes place in the endoplasmic reticulum. This second route may supplement this pathway. All membrane-localized enzymes are coloured dark green in the image. First, dihydroxyacetone phosphate (or glycerone phosphate) from glycolysis is used by the cytosolic enzyme glycerol-3-phosphate dehydrogenase [NAD(+)] to synthesize sn-glycerol 3-phosphate. Second, the mitochondrial outer membrane enzyme glycerol-3-phosphate acyltransferase esterifies an acyl-group to the sn-1 position of sn-glycerol 3-phosphate to form 1-acyl-sn-glycerol 3-phosphate (lysophosphatidic acid or LPA). Third, the enzyme 1-acyl-sn-glycerol-3-phosphate acyltransferase converts LPA into phosphatidic acid (PA or 1,2-diacyl-sn-glycerol 3-phosphate) by esterifying an acyl-group to the sn-2 position of the glycerol backbone. PA is then transferred to the inner mitochondrial membrane to continue cardiolipin synthesis. Fourth, magnesium-dependent phosphatidate cytidylyltransferase catalyzes the conversion of PA into CDP-diacylglycerol. Fifth, CDP-diacylglycerol--glycerol-3-phosphate 3-phosphatidyltransferase synthesizes phosphatidylglycerophosphate (PGP). Sixth, phosphatidylglycerophosphatase and protein-tyrosine phosphatase dephosphorylates PGP to form phosphatidylglycerol (PG). Last, cardiolipin synthase catalyzes the synthesis of cardiolipin by transferring a phosphatidyl group from a second CDP-diacylglycerol to PG. It requires a divalent metal cation cofactor.

## Reactions
1. NADH + Dihydroxyacetone phosphate + Hydrogen Ion => NAD + Glycerol 3-phosphate; catalysed by Glycerol-3-phosphate dehydrogenase [NAD(+)], cytoplasmic (Gpdh)
2. Stearoyl-CoA + Glycerol 3-phosphate => Coenzyme A + LPA(18:0/0:0); catalysed by BcDNA.GH07066 (mino)
3. Stearoyl-CoA + LPA(18:0/0:0) => Coenzyme A + PA(18:0/18:0); catalysed by 1-acyl-sn-glycerol-3-phosphate acyltransferase (Agpat1)
4. Transport: PA(18:0/18:0) [Mitochondrial Outer Membrane] => PA(18:0/18:0) [Mitochondrial Inner Membrane]
5. Cytidine triphosphate + PA(18:0/18:0) => Pyrophosphate + CDP-DG(18:0/18:0); catalysed by Phosphatidate cytidylyltransferase (CdsA-RA); EC 2.7.7.41
6. CDP-DG(18:0/18:0) + Glycerol 3-phosphate => Cytidine monophosphate + PGP(18:0/18:0); catalysed by CDP-diacylglycerol--glycerol-3-phosphate 3-phosphatidyltransferase (PL D); EC 2.7.8.5
7. Water + PGP(18:0/18:0) => PG(18:0/18:0) + Phosphate; catalysed by Phosphatidylglycerophosphatase and protein-tyrosine phosphatase 1 (PTPMT1)
8. CDP-DG(18:3(9Z,12Z,15Z)/22:0) + PG(18:0/18:0) => Cytidine monophosphate + CL(18:0/18:0/18:3(9Z,12Z,15Z)/22:0); catalysed by Probable cardiolipin synthase (CMP-forming) (CLS)

## Linked pathways
Glycolysis via Dihydroxyacetone phosphate

## Proteins
Phosphatidate cytidylyltransferase (CdsA-RA, B6IDT4); BcDNA.GH07066 (mino, Q9Y137); 1-acyl-sn-glycerol-3-phosphate acyltransferase (Agpat1, Q9VYJ4); Glycerol-3-phosphate dehydrogenase [NAD(+)], cytoplasmic (Gpdh, Q9VML0); CDP-diacylglycerol--glycerol-3-phosphate 3-phosphatidyltransferase (PL D, Q9VE36); Phosphatidylglycerophosphatase and protein-tyrosine phosphatase 1 (PTPMT1, Q9VCI6); Probable cardiolipin synthase (CMP-forming) (CLS, Q9VBN4)

## Metabolites
CDP-DG(18:0/18:0); CDP-DG(18:3(9Z,12Z,15Z)/22:0); CL(18:0/18:0/18:3(9Z,12Z,15Z)/22:0); Coenzyme A; Cytidine monophosphate; Cytidine triphosphate; Dihydroxyacetone phosphate; Glycerol 3-phosphate; Hydrogen Ion; LPA(18:0/0:0); NAD; NADH; PA(18:0/18:0); PG(18:0/18:0); PGP(18:0/18:0); Phosphate; Pyrophosphate; Stearoyl-CoA; Water